# Bacterial secretion system - Streptomyces sp. VB1
KEGG pathway stvb03070
Organism: Streptomyces sp. VB1 (Prokaryotes > Bacteria > Actinomycetota > Streptomyces)
Genes are placed on KEGG's reference pathway by orthology. The organism may not use every step.
Only part of this genome's gene assignments is listed here.
Class: Environmental Information Processing > Membrane transport

## Genes
* secA (OH133_23770): preprotein translocase subunit SecA [K03070; EC 7.4.2.8]
* secE (OH133_15075): preprotein translocase subunit SecE [K03073]
* secF (OH133_32695): preprotein translocase subunit SecF [K03074]
* secG (OH133_29880): preprotein translocase subunit SecG [K03075]
* secY (OH133_14890): preprotein translocase subunit SecY [K03076]
* ffh (OH133_09930): signal recognition particle subunit SRP54 [K03106; EC 3.6.5.4]
* ftsY (OH133_09960): fused signal recognition particle receptor [K03110]
* tatA (OH133_31340): sec-independent protein translocase protein TatA [K03116]
* yajC (OH133_32685): preprotein translocase subunit YajC [K03210]
* secD (OH133_04790): SecD/SecF fusion protein [K12257]
